Pathway: Carbon metabolism - Thermosphaera aggregans
KEGG pathway tag01200
Organism: Thermosphaera aggregans (Prokaryotes > Archaea > Thermoproteota > Thermosphaera)
Projected from a reference pathway through KEGG orthologs, so not all of it need apply to this organism.
Class: Pathway map

Carbon metabolism is the most basic aspect of life. This map presents an overall view of central carbon metabolism, where the number of carbons is shown for each compound denoted by a circle, excluding a cofactor (CoA, CoM, THF, or THMPT) that is replaced by an asterisk. The map contains carbon utilization pathways of glycolysis (map00010), pentose phosphate pathway (map00030), and citrate cycle (map00020), and six known carbon fixation pathways (map00710 and map00720) as well as some pathways of methane metabolism (map00680). The six carbon fixation pathways are: (1) reductive pentose phosphate cycle (Calvin cycle) in plants and cyanobacteria that perform oxygenic photosynthesis, (2) reductive citrate cycle in photosynthetic green sulfur bacteria and some chemolithoautotrophs, (3) 3-hydroxypropionate bi-cycle in photosynthetic green nonsulfur bacteria, two variants of 4-hydroxybutyrate pathways in Crenarchaeota called (4) hydroxypropionate-hydroxybutyrate cycle and (5) dicarboxylate-hydroxybutyrate cycle, and (6) reductive acetyl-CoA pathway in methanogenic bacteria.

Glycolysis, core module involving three-carbon compounds (module M00002, complete in this genome)
1. Glycerone phosphate <=> D-Glyceraldehyde 3-phosphate. D-Glyceraldehyde 3-phosphate <=> Glycerone phosphate (R01015, EC 5.3.1.1). Catalysed by triosephosphate isomerase (TIM): Tagg_1240.
2. D-Glyceraldehyde 3-phosphate <=> 3-Phospho-D-glyceroyl phosphate. D-Glyceraldehyde 3-phosphate + Orthophosphate + NAD+ <=> 3-Phospho-D-glyceroyl phosphate + NADH + H+ (R01061, EC 1.2.1.59). Catalysed by glyceraldehyde-3-phosphate dehydrogenase (NAD(P)+) (phosphorylating): Tagg_0301. Alternatively: D-Glyceraldehyde 3-phosphate + Orthophosphate + NADP+ <=> 3-Phospho-D-glyceroyl phosphate + NADPH + H+ (R01063, EC 1.2.1.59). Catalysed by glyceraldehyde-3-phosphate dehydrogenase (NAD(P)+) (phosphorylating): Tagg_0301.
3. 3-Phospho-D-glyceroyl phosphate <=> 3-Phospho-D-glycerate. ATP + 3-Phospho-D-glycerate <=> ADP + 3-Phospho-D-glyceroyl phosphate (R01512, EC 2.7.2.3). Catalysed by phosphoglycerate kinase: Tagg_0302.
- Alternative to steps 2-3: D-Glyceraldehyde 3-phosphate => 3-Phospho-D-glycerate. D-Glyceraldehyde 3-phosphate + H2O + 2 Oxidized ferredoxin <=> 3-Phospho-D-glycerate + 2 H+ + 2 Reduced ferredoxin (R07159, EC 1.2.7.6). Catalysed by glyceraldehyde-3-phosphate dehydrogenase (ferredoxin): Tagg_0452.
4. 3-Phospho-D-glycerate <=> 2-Phospho-D-glycerate. 2-Phospho-D-glycerate <=> 3-Phospho-D-glycerate (R01518, EC 5.4.2.12). Catalysed by 2,3-bisphosphoglycerate-independent phosphoglycerate mutase: Tagg_0654.
5. 2-Phospho-D-glycerate <=> Phosphoenolpyruvate. 2-Phospho-D-glycerate <=> Phosphoenolpyruvate + H2O (R00658, EC 4.2.1.11). Catalysed by enolase 1/2/3: Tagg_0174.
6. Phosphoenolpyruvate => Pyruvate. ATP + Pyruvate <=> ADP + Phosphoenolpyruvate (R00200, EC 2.7.1.40). Catalysed by pyruvate kinase: Tagg_1237.

Glycine cleavage system (module M00621, complete in this genome)
1. Glycine + Lipoylprotein <=> [Protein]-S8-aminomethyldihydrolipoyllysine + CO2 (R03425, EC 1.4.4.2). Catalysed by glycine cleavage system P protein (glycine dehydrogenase) subunit 1: Tagg_0408; glycine cleavage system P protein (glycine dehydrogenase) subunit 2: Tagg_0409.
2. [Protein]-S8-aminomethyldihydrolipoyllysine + Tetrahydrofolate <=> Dihydrolipoylprotein + 5,10-Methylenetetrahydrofolate + Ammonia (R04125, EC 2.1.2.10). Catalysed by glycine cleavage system T protein (aminomethyltransferase): Tagg_0407.
3. Dihydrolipoylprotein => Lipoylprotein. Dihydrolipoylprotein + NAD+ <=> Lipoylprotein + NADH + H+ (R03815, EC 1.8.1.4). Catalysed by dihydrolipoyl dehydrogenase: Tagg_0410.
4. From the substrate of step 2: Glycine + Tetrahydrofolate => Ammonia + 5,10-Methylenetetrahydrofolate. Glycine + Tetrahydrofolate + NAD+ <=> 5,10-Methylenetetrahydrofolate + Ammonia + CO2 + NADH + H+ (R01221, EC 1.4.1.27). Catalysed by glycine cleavage system P protein (glycine dehydrogenase) subunit 1: Tagg_0408; glycine cleavage system P protein (glycine dehydrogenase) subunit 2: Tagg_0409; dihydrolipoyl dehydrogenase: Tagg_0410; glycine cleavage system T protein (aminomethyltransferase): Tagg_0407; glycine cleavage system H protein: Tagg_0405.

Serine biosynthesis, glycerate-3P => serine (module M00020, complete in this genome)
1. 3-Phospho-D-glycerate => 3-Phosphonooxypyruvate. 3-Phospho-D-glycerate + NAD+ <=> 3-Phosphonooxypyruvate + NADH + H+ (R01513, EC 1.1.1.95). Catalysed by D-3-phosphoglycerate dehydrogenase / 2-oxoglutarate reductase: Tagg_1146.
2. 3-Phosphonooxypyruvate => O-Phospho-L-serine. O-Phospho-L-serine + 2-Oxoglutarate <=> 3-Phosphonooxypyruvate + L-Glutamate (R04173, EC 2.6.1.52). Catalysed by phosphoserine transaminase: Tagg_1145.
3. O-Phospho-L-serine => L-Serine. O-Phospho-L-serine + H2O <=> L-Serine + Orthophosphate (R00582, EC 3.1.3.3). Catalysed by phosphoserine phosphatase: Tagg_1093.

Pentose phosphate pathway, archaea, fructose-6P => ribose-5P (module M00580, complete in this genome)
1. D-Fructose 6-phosphate <=> D-arabino-Hex-3-ulose 6-phosphate. D-arabino-Hex-3-ulose 6-phosphate <=> D-Fructose 6-phosphate (R05339, EC 5.3.1.27). Catalysed by 6-phospho-3-hexuloisomerase: Tagg_0275.
2. D-arabino-Hex-3-ulose 6-phosphate <=> D-Ribulose 5-phosphate. D-Ribulose 5-phosphate + Formaldehyde <=> D-arabino-Hex-3-ulose 6-phosphate (R05338, EC 4.1.2.43). Catalysed by 3-hexulose-6-phosphate synthase: Tagg_1068.
3. D-Ribulose 5-phosphate <=> D-Ribose 5-phosphate. D-Ribose 5-phosphate <=> D-Ribulose 5-phosphate (R01056, EC 5.3.1.6). Catalysed by ribose 5-phosphate isomerase A: Tagg_0673.

Glycolysis (Embden-Meyerhof pathway), glucose => pyruvate (module M00001, partly present)
1. alpha-D-Glucose => alpha-D-Glucose 6-phosphate. ATP + alpha-D-Glucose <=> ADP + alpha-D-Glucose 6-phosphate (R01786, EC 2.7.1.2). Catalysed by glucokinase: Tagg_0486.
2. alpha-D-Glucose 6-phosphate <=> D-Fructose 6-phosphate (R13199, EC 5.3.1.9). Catalysed by glucose/mannose-6-phosphate isomerase: Tagg_0065.
3. D-Fructose 6-phosphate => D-Fructose 1,6-bisphosphate. Reaction R00756 or R05805. No gene is listed for this step.
4. D-Fructose 1,6-bisphosphate <=> Glycerone phosphate + D-Glyceraldehyde 3-phosphate (R01068, EC 4.1.2.13). Catalysed by fructose 1,6-bisphosphate aldolase/phosphatase: Tagg_1241; fructose-bisphosphate aldolase, class I: Tagg_0554.
5. Glycerone phosphate <=> D-Glyceraldehyde 3-phosphate. Reaction R01015 (Tagg_1240), as in step 1 of module M00002.
6. D-Glyceraldehyde 3-phosphate <=> 3-Phospho-D-glyceroyl phosphate. Reaction R01061 (Tagg_0301), as in step 2 of module M00002. Alternatively: Reaction R01063 (Tagg_0301), as in step 2 of module M00002.
7. 3-Phospho-D-glyceroyl phosphate <=> 3-Phospho-D-glycerate. Reaction R01512 (Tagg_0302), as in step 3 of module M00002.
- Alternative to steps 6-7: D-Glyceraldehyde 3-phosphate => 3-Phospho-D-glycerate. Reaction R07159 (Tagg_0452), as in the alternative to steps 2-3 of module M00002.
8. 3-Phospho-D-glycerate <=> 2-Phospho-D-glycerate. Reaction R01518 (Tagg_0654), as in step 4 of module M00002.
9. 2-Phospho-D-glycerate <=> Phosphoenolpyruvate. Reaction R00658 (Tagg_0174), as in step 5 of module M00002.
10. Phosphoenolpyruvate => Pyruvate. Reaction R00200 (Tagg_1237), as in step 6 of module M00002.

Incomplete reductive citrate cycle, acetyl-CoA => oxoglutarate (module M00620, partly present)
1. Acetyl-CoA <=> Pyruvate. 2 Reduced ferredoxin + Acetyl-CoA + CO2 + 2 H+ <=> 2 Oxidized ferredoxin + Pyruvate + CoA (R01196, EC 1.2.7.1, 1.2.7.11). Catalysed by pyruvate ferredoxin oxidoreductase alpha subunit: Tagg_0387, Tagg_0827; pyruvate ferredoxin oxidoreductase beta subunit: Tagg_0386, Tagg_0826; pyruvate ferredoxin oxidoreductase delta subunit: Tagg_0388, Tagg_0828; pyruvate ferredoxin oxidoreductase gamma subunit: Tagg_0389, Tagg_0829; 2-oxoglutarate/2-oxoacid ferredoxin oxidoreductase subunit alpha: Tagg_0391, Tagg_1264; 2-oxoglutarate/2-oxoacid ferredoxin oxidoreductase subunit beta: Tagg_0392, Tagg_1265.
2. Pyruvate => Oxaloacetate. ATP + Pyruvate + HCO3- <=> ADP + Orthophosphate + Oxaloacetate (R00344, EC 6.4.1.1). Catalysed by pyruvate carboxylase subunit A: Tagg_0533; pyruvate carboxylase subunit B: Tagg_0833.
3. Oxaloacetate <=> (S)-Malate. Reaction R00342. No gene is listed for this step.
4. (S)-Malate <=> Fumarate. Reaction R01082. No gene is listed for this step.
5. Fumarate <=> Succinate. Reaction R10660. No gene is listed for this step.
6. Succinate <=> Succinyl-CoA. ATP + Succinate + CoA <=> ADP + Orthophosphate + Succinyl-CoA (R00405, EC 6.2.1.5). Catalysed by succinyl-CoA synthetase alpha subunit: Tagg_1019; succinyl-CoA synthetase beta subunit: Tagg_1018.
7. Succinyl-CoA <=> 2-Oxoglutarate. 2 Reduced ferredoxin + Succinyl-CoA + CO2 + 2 H+ <=> 2 Oxidized ferredoxin + 2-Oxoglutarate + CoA (R01197, EC 1.2.7.11, 1.2.7.3). Catalysed by 2-oxoglutarate/2-oxoacid ferredoxin oxidoreductase subunit alpha: Tagg_0391, Tagg_1264; 2-oxoglutarate/2-oxoacid ferredoxin oxidoreductase subunit beta: Tagg_0392, Tagg_1265; 2-oxoglutarate ferredoxin oxidoreductase subunit delta: Tagg_0390; 2-oxoglutarate ferredoxin oxidoreductase subunit gamma: Tagg_0393.

Further reactions
- Acetyl-CoA => Malonyl-CoA. ATP + Acetyl-CoA + HCO3- <=> ADP + Orthophosphate + Malonyl-CoA (R00742, EC 6.4.1.2). Catalysed by biotin carboxyl carrier protein: Tagg_0419.
- Propanoyl-CoA => (S)-Methylmalonyl-CoA. ATP + Propanoyl-CoA + HCO3- <=> ADP + Orthophosphate + (S)-Methylmalonyl-CoA (R01859, EC 6.4.1.3). Catalysed by biotin carboxyl carrier protein: Tagg_0419.
- Acetoacetyl-CoA <=> Acetyl-CoA. 2 Acetyl-CoA <=> CoA + Acetoacetyl-CoA (R00238, EC 2.3.1.9). Catalysed by acetyl-CoA C-acetyltransferase: Tagg_0421.
- Pyruvate => Phosphoenolpyruvate. ATP + Pyruvate + H2O <=> AMP + Phosphoenolpyruvate + Orthophosphate (R00199, EC 2.7.9.2). Catalysed by pyruvate, water dikinase: Tagg_0532.
- CO2 + D-Ribulose 1,5-bisphosphate => 3-Phospho-D-glycerate. D-Ribulose 1,5-bisphosphate + CO2 + H2O <=> 2 3-Phospho-D-glycerate (R00024, EC 4.1.1.39). Catalysed by ribulose-bisphosphate carboxylase large chain: Tagg_0906.
- D-Fructose 1,6-bisphosphate => D-Fructose 6-phosphate. D-Fructose 1,6-bisphosphate + H2O <=> D-Fructose 6-phosphate + Orthophosphate (R00762, EC 3.1.3.11). Catalysed by fructose 1,6-bisphosphate aldolase/phosphatase: Tagg_1241.
- D-Erythrose 4-phosphate + Glycerone phosphate => Sedoheptulose 1,7-bisphosphate. Sedoheptulose 1,7-bisphosphate <=> Glycerone phosphate + D-Erythrose 4-phosphate (R01829, EC 4.1.2.13). Catalysed by fructose-bisphosphate aldolase, class I: Tagg_0554.
- D-Ribulose 1,5-bisphosphate => 2-Phosphoglycolate + 3-Phospho-D-glycerate. D-Ribulose 1,5-bisphosphate + Oxygen <=> 3-Phospho-D-glycerate + 2-Phosphoglycolate (R03140, EC 4.1.1.39). Catalysed by ribulose-bisphosphate carboxylase large chain: Tagg_0906.
- Glycine => L-Serine. 5,10-Methylenetetrahydrofolate + Glycine + H2O <=> Tetrahydrofolate + L-Serine (R00945, EC 2.1.2.1). Catalysed by glycine hydroxymethyltransferase: Tagg_0406.
- O-Acetyl-L-serine + Hydrogen sulfide => L-Cysteine. O-Acetyl-L-serine + Hydrogen sulfide <=> L-Cysteine + Acetate (R00897, EC 2.5.1.47). Catalysed by cysteine synthase: Tagg_0239.
- D-Ribose 5-phosphate <=> 5-Phospho-alpha-D-ribose 1-diphosphate. ATP + D-Ribose 5-phosphate <=> AMP + 5-Phospho-alpha-D-ribose 1-diphosphate (R01049, EC 2.7.6.1). Catalysed by ribose-phosphate pyrophosphokinase: Tagg_0139.
- 2-Oxoglutarate <=> L-Glutamate. L-Glutamate + NADP+ + H2O <=> 2-Oxoglutarate + Ammonia + NADPH + H+ (R00248, EC 1.4.1.3). Catalysed by glutamate dehydrogenase (NAD(P)+): Tagg_1073.
- D-Glyceraldehyde => D-Glycerate. D-Glyceraldehyde + H2O + Oxidized ferredoxin <=> D-Glycerate + H+ + Reduced ferredoxin (R08571, EC 1.2.7.5). Catalysed by aldehyde:ferredoxin oxidoreductase: Tagg_0105, Tagg_0120.
- Pyruvate => Acetyl-CoA. Pyruvate + CoA + NAD+ <=> Acetyl-CoA + CO2 + NADH + H+ (R00209, EC 1.2.1.104). Catalysed by dihydrolipoyl dehydrogenase: Tagg_0410.
- D-Glyceraldehyde 3-phosphate => 3-Phospho-D-glycerate. D-Glyceraldehyde 3-phosphate + NADP+ + H2O <=> 3-Phospho-D-glycerate + NADPH + H+ (R01058, EC 1.2.1.90). Catalysed by glyceraldehyde-3-phosphate dehydrogenase [NAD(P)+]: Tagg_1262.
- D-Glyceraldehyde 3-phosphate => 3-Phospho-D-glycerate. D-Glyceraldehyde 3-phosphate + NAD+ + H2O <=> 3-Phospho-D-glycerate + NADH + H+ (R10860, EC 1.2.1.90). Catalysed by glyceraldehyde-3-phosphate dehydrogenase [NAD(P)+]: Tagg_1262.
- 2-Oxoglutarate => Succinyl-CoA. 2-Oxoglutarate + CoA + NAD+ <=> Succinyl-CoA + CO2 + NADH + H+ (R08549, EC 1.2.1.105). Catalysed by dihydrolipoyl dehydrogenase: Tagg_0410.
- alpha-D-Glucose 6-phosphate <=> beta-D-Fructose 6-phosphate (R02740, EC 5.3.1.9). Catalysed by glucose/mannose-6-phosphate isomerase: Tagg_0065.
- Ammonia => Carbamoyl phosphate. ATP + Ammonia + HCO3- <=> ADP + Carbamoyl phosphate + H2O (R00150, EC 2.7.2.2). Catalysed by carbamate kinase: Tagg_0307.

Modules complete in this genome
- Serine biosynthesis, glycerate-3P => serine (M00020)
- Glycolysis, core module involving three-carbon compounds (M00002)
- PRPP biosynthesis, ribose-5P => PRPP (M00005)
- Glycine cleavage system (M00621)
- Pentose phosphate pathway, archaea, fructose-6P => ribose-5P (M00580)
- Pyruvate oxidation, pyruvate => acetyl-CoA (M00307)
